A KEGG organism pathway
Organism: Burkholderia thailandensis 2002721643 (Prokaryotes > Bacteria > Betaproteobacteria > Burkholderia)
The steps and any description are KEGG's general ones. This genome's genes are matched to them by orthology.

## Reaction sequence 1
(1) 3-Phospho-D-glycerate => 3-Phosphonooxypyruvate. 3-Phospho-D-glycerate + NAD+ <=> 3-Phosphonooxypyruvate + NADH + H+ (R01513, EC 1.1.1.95). Catalysed by D-3-phosphoglycerate dehydrogenase / 2-oxoglutarate reductase: BG87_2783, BG87_3733, BG87_415.
(2) 3-Phosphonooxypyruvate => O-Phospho-L-serine. O-Phospho-L-serine + 2-Oxoglutarate <=> 3-Phosphonooxypyruvate + L-Glutamate (R04173, EC 2.6.1.52). Catalysed by phosphoserine aminotransferase: serC (BG87_1533), serC (BG87_1875).
(3) O-Phospho-L-serine => L-Serine. O-Phospho-L-serine + H2O <=> L-Serine + Orthophosphate (R00582, EC 3.1.3.3). Catalysed by phosphoserine phosphatase: serB (BG87_2164), BG87_5269.

## Reaction sequence 2 (genes listed for only part of it)
(1) Formaldehyde => Glycerone. Reaction R01440. No gene is listed for this step.
(2) Glycerone => Glycerone phosphate. ATP + Glycerone <=> ADP + Glycerone phosphate (R01011, EC 2.7.1.29). Catalysed by triose/dihydroxyacetone kinase / FAD-AMP lyase (cyclizing): BG87_2230.
(3) Glycerone phosphate <=> D-Fructose 1,6-bisphosphate. D-Fructose 1,6-bisphosphate <=> Glycerone phosphate + D-Glyceraldehyde 3-phosphate (R01068, EC 4.1.2.13). Catalysed by fructose-bisphosphate aldolase, class II: fba (BG87_3231).
(4) D-Fructose 1,6-bisphosphate => D-Fructose 6-phosphate. D-Fructose 1,6-bisphosphate + H2O <=> D-Fructose 6-phosphate + Orthophosphate (R00762, EC 3.1.3.11). Catalysed by fructose-1,6-bisphosphatase I: BG87_1503.

## Further reactions
Glycine => L-Serine. 5,10-Methylenetetrahydrofolate + Glycine + H2O <=> Tetrahydrofolate + L-Serine (R00945, EC 2.1.2.1). Catalysed by glycine hydroxymethyltransferase: BG87_1267, glyA2 (BG87_4609).
2-Phospho-D-glycerate <=> Phosphoenolpyruvate. 2-Phospho-D-glycerate <=> Phosphoenolpyruvate + H2O (R00658, EC 4.2.1.11). Catalysed by enolase 1/2/3: eno (BG87_1799).
Phosphoenolpyruvate => Oxaloacetate. Orthophosphate + Oxaloacetate <=> H2O + Phosphoenolpyruvate + CO2 (R00345, EC 4.1.1.31). Catalysed by phosphoenolpyruvate carboxylase: BG87_3027.
Oxaloacetate => (S)-Malate. (S)-Malate + NAD+ <=> Oxaloacetate + NADH + H+ (R00342, EC 1.1.1.37). Catalysed by malate dehydrogenase: mdh (BG87_3405), mdh (BG87_4360).
Acetate <=> Acetyl phosphate. ATP + Acetate <=> ADP + Acetyl phosphate (R00315, EC 2.7.2.1). Catalysed by acetate kinase: ackA (BG87_5541).
Acetyl phosphate <=> Acetyl-CoA. Acetyl-CoA + Orthophosphate <=> CoA + Acetyl phosphate (R00230, EC 2.3.1.8). Catalysed by phosphate acetyltransferase: BG87_5542.
Acetate <=> Acetyl-CoA. ATP + Acetate + CoA <=> AMP + Diphosphate + Acetyl-CoA (R00235, EC 6.2.1.1). Catalysed by acetyl-CoA synthetase: BG87_2651, BG87_3670, BG87_4545, acs (BG87_4752).
(2R)-3-Sulfolactate => 3-Sulfopyruvate. (2R)-3-Sulfolactate + NAD+ <=> 3-Sulfopyruvate + NADH + H+ (R07136, EC 1.1.1.37). Catalysed by malate dehydrogenase: mdh.
D-Fructose 6-phosphate => D-Fructose 1,6-bisphosphate. ATP + D-Fructose 6-phosphate <=> ADP + D-Fructose 1,6-bisphosphate (R00756, EC 2.7.1.11). Catalysed by 6-phosphofructokinase 2: BG87_5540.
L-Serine => 5,10-Methylenetetrahydromethanopterin. L-Serine + 5,6,7,8-Tetrahydromethanopterin <=> 5,10-Methylenetetrahydromethanopterin + Glycine + H2O (R09099, EC 2.1.2.1). Catalysed by glycine hydroxymethyltransferase: BG87_1267, glyA2.
2-Phospho-D-glycerate <=> 3-Phospho-D-glycerate (R01518, EC 5.4.2.11). Catalysed by 2,3-bisphosphoglycerate-dependent phosphoglycerate mutase: gpmA (BG87_127); 2,3-bisphosphoglycerate-dependent phosphoglycerate mutase: BG87_1133.
Formate => CO2. Formate + NAD+ <=> H+ + CO2 + NADH (R00519, EC 1.17.1.9). Catalysed by formate dehydrogenase major subunit: BG87_1522, BG87_3453, fdnG (BG87_3454); formate dehydrogenase iron-sulfur subunit: BG87_1523, fdxH (BG87_3455); formate dehydrogenase subunit delta: BG87_1521; formate dehydrogenase subunit gamma: BG87_1524.
Pyruvate => Phosphoenolpyruvate. ATP + Pyruvate + H2O <=> AMP + Phosphoenolpyruvate + Orthophosphate (R00199, EC 2.7.9.2). Catalysed by pyruvate, water dikinase: ppsA (BG87_1955).
Formaldehyde => Formate. Formaldehyde + NAD+ + H2O <=> Formate + NADH + H+ (R00604, EC 1.2.1.46). Catalysed by glutathione-independent formaldehyde dehydrogenase: fdhA (BG87_4611).
S-(Hydroxymethyl)glutathione => S-Formylglutathione. S-(Hydroxymethyl)glutathione + NAD+ <=> S-Formylglutathione + NADH + H+ (R06983, EC 1.1.1.284). Catalysed by S-(hydroxymethyl)glutathione dehydrogenase / alcohol dehydrogenase: BG87_3210.
S-Formylglutathione => Formate. S-Formylglutathione + H2O <=> Formate + Glutathione (R00527, EC 3.1.2.12). Catalysed by S-formylglutathione hydrolase: fghA (BG87_3209).

This pathway is Methane metabolism - Burkholderia thailandensis 2002721643.
KEGG pathway bthl00680
Class: Metabolism > Energy metabolism

Methane is metabolized principally by methanotrophs and methanogens in the global carbon cycle. Methanotrophs consume methane as the only source of carbon, while methanogens produce methane as a metabolic byproduct. Methylotrophs, which are microorganisms that can obtain energy for growth by oxidizing one-carbon compounds, such as methanol and methane, are situated between methanotrophs and methanogens. Methanogens can obtain energy for growth by converting a limited number of substrates to methane under anaerobic conditions. Three types of methanogenic pathways are known: CO2 to methane, methanol to methane, and acetate to methane. Methanogens use 2-mercaptoethanesulfonate (CoM; coenzyme M) as the terminal methyl carrier in methanogenesis and have four enzymes for CoM biosynthesis. Coenzyme B-Coenzyme M heterodisulfide reductase (Hdr), requiring for the final reaction steps of methanogenic pathway, is divided into two types: cytoplasmic HdrABC in most methanogens and membrane-bound HdrED in Methanosarcina species. In methanotrophs and methyltrophs methane is oxidized to form formaldehyde, which is at the diverging point for further oxidation to CO2 for energy source and assimilation for biosynthesis. There are three pathways that convert formaldehyde to C2 or C3 compounds: serine pathway, ribulose monophosphate pathway, and xylulose monophosphate pathway. The first two pathways are found in prokaryotes and the third is found in yeast. As a special case of methylotrophs, various amines can be used as carbon sources in trimethylamine metabolism.

## Modules complete in this genome
Serine biosynthesis, glycerate-3P => serine (M00020)
